A KEGG organism pathway
Organism: Legionella pneumophila subsp. pneumophila Thunder Bay (Prokaryotes > Bacteria > other Gammaproteobacteria > Legionella)
The steps and any description are KEGG's general ones. This genome's genes are matched to them by orthology.

[Interactions and regulation (reference wiring, genes placed by orthology)]
  iscS activates thiF.

[Genes]
  iscS (LP6_1723): cysteine desulfurase NifS [K04487; EC 2.8.1.7]
  mnmA (LP6_1370): tRNA-specific 2-thiouridylase MnmA [K00566; EC 2.8.1.13]
  thiF (LP6_1548): sulfurylase ThiF [K21147; EC 2.7.7.80, 2.7.7.-, 2.8.1.11, 2.8.1.-]
  thiS (LP6_1545): sulfur carrier protein [K03154]

The pathway described above: Sulfur relay system - Legionella pneumophila subsp. pneumophila Thunder Bay
KEGG pathway lpm04122
Class: Genetic Information Processing > Folding, sorting and degradation

Ubiquitin and ubiquitin-like proteins (Ubls) are signalling messengers that control many cellular functions, such as cell proliferation, apoptosis, and DNA repair. It is suggested that Ub-protein modification evolved from prokaryotic sulfurtransfer systems. Molybdenum cofactor (Moco) and thiamin are sulfur-containing cofactors whose biosynthesis includes a key sulfur transfer step that uses unique sulfur carrier proteins, MoaD and ThiS. Ubiquitin, MoaD, and ThiS are all structurally related proteins whose C-termini are activated through adenylation by homologous E1-like enzymes. s2T biosynthesis may share similar chemistry with Moco and thiamin synthesis. In Saccharomyces cerevisiae, Urm1 and Uba4 function as part of a ubl protein conjugation system, though they have sequence homology to bacterial sulfur-transfer enzymes and the ability to function in sulfur transfer.
